One subsystem of Lactobacillus rhamnosus strain IBL027 (Tjmoutinho/Lactobacillus), a genome-scale metabolic model of Lacticaseibacillus rhamnosus: 10 reactions and 19 genes.
The model file names no subsystems; reactions are grouped by the subsystem or pathway that their identifiers have in BiGG, VMH, KEGG or MetaCyc, so a group may be only a fragment of its pathway.

1. (R)-Lactate:ferricytochrome-c 2-oxidoreductase, EC 1.1.2.4
   2 Cytochrome c3+ + D-Lactate <-> Pyruvate + 2 H+ + 2 Cytochrome c2+  (cytosol)
   Genes: 47715_._311_._peg_._1106 or 47715_._311_._peg_._475

2. Pyruvate:oxygen 2-oxidoreductase (phosphorylating), EC 1.2.3.3
   O2 + Phosphate + Pyruvate + H+ -> CO2 + H2O2 + Acetylphosphate  (cytosol)
   Genes: 47715_._311_._peg_._1090 or 47715_._311_._peg_._1406

3. (R)-Lactate:NAD+ oxidoreductase, EC 1.1.1.28
   NAD + D-Lactate <-> NADH + Pyruvate + H+  (cytosol)
   Genes: (47715_._311_._peg_._1106 or 47715_._311_._peg_._475) or (47715_._311_._peg_._1106 or 47715_._311_._peg_._475)

4. (S)-Lactate:ferricytochrome-c 2-oxidoreductase, EC 1.1.2.3
   2 Cytochrome c3+ + L-Lactate <-> Pyruvate + 2 H+ + 2 Cytochrome c2+  (cytosol)
   Genes: 47715_._311_._peg_._184 or 47715_._311_._peg_._2357 or 47715_._311_._peg_._2739 or 47715_._311_._peg_._458

5. ATP:pyruvate,phosphate phosphotransferase, EC 2.7.9.1
   ATP + Phosphate + Pyruvate <-> PPi + AMP + Phosphoenolpyruvate + 2 H+  (cytosol)
   Genes: 47715_._311_._peg_._2163

6. Acetyl-CoA:formate C-acetyltransferase, EC 2.3.1.54
   Acetyl-CoA + Formate <-> CoA + Pyruvate  (cytosol)
   Genes: 47715_._311_._peg_._791 or 47715_._311_._peg_._790

7. oxaloacetate carboxy-lyase (pyruvate-forming), EC 1.1.1.38, 1.1.1.40, 4.1.1.112
   Oxaloacetate + H+ -> CO2 + Pyruvate  (cytosol)
   Genes: 47715_._311_._peg_._1878 or 47715_._311_._peg_._1887 or 47715_._311_._peg_._1886 or 47715_._311_._peg_._710

8. (S)-malate:NAD+ oxidoreductase (decarboxylating), EC 1.1.1.38, 1.1.1.39
   NAD + L-Malate -> NADH + CO2 + Pyruvate  (cytosol)
   Genes: 47715_._311_._peg_._302

9. (S)-Malate:NADP+ oxidoreductase(oxaloacetate-decarboxylating), EC 1.1.1.40
   NADP + L-Malate -> NADPH + CO2 + Pyruvate  (cytosol)
   Genes: 47715_._311_._peg_._519

10. (S)-lactate acetaldehyde-lyase (formate-forming), EC 4.1.2.36
   L-Lactate <-> Formate + Acetaldehyde  (cytosol)
   Genes: 47715_._311_._peg_._2914 or 47715_._311_._peg_._2989

Genes: 47715_._311_._peg_._1090, 47715_._311_._peg_._1406, 47715_._311_._peg_._1106, 47715_._311_._peg_._475, 47715_._311_._peg_._1878, 47715_._311_._peg_._1887, 47715_._311_._peg_._1886, 47715_._311_._peg_._710, 47715_._311_._peg_._184, 47715_._311_._peg_._2357, 47715_._311_._peg_._2739, 47715_._311_._peg_._458, 47715_._311_._peg_._2163, 47715_._311_._peg_._302, 47715_._311_._peg_._519, 47715_._311_._peg_._2914, 47715_._311_._peg_._2989, 47715_._311_._peg_._791, 47715_._311_._peg_._790

Subsystem: Pyruvate metabolism